One subsystem of Model Exported from COBRA Toolbox (emilpaulitz/PCM), a genome-scale metabolic model of an organism or community that the file does not name: 5 reactions and 9 genes.

reaction | equation | compartment | EC | gene rule | PMID
L-tyrosine:2-oxoglutarate aminotransferase | alpha-Ketoglutarate, 2-Oxoglutarate + H+, proton + L-Tyrosine ⇌ Glutamate + 3-(4-Hydroxyphenyl)pyruvate | chloroplast | 2.6.1.1, 2.6.1.9 | lcl_VAHF01000005.1_prot_TXG61400.1_688 or lcl_VAHF01000005.1_prot_TXG62037.1_1325 or lcl_VAHF01000005.1_prot_TXG62232.1_1520 | -
4-hydroxyphenylpyruvate:oxygen oxidoreductase (hydroxylating,decarboxylating); 1.13.11.27 | O2, oxygen + 3-(4-Hydroxyphenyl)pyruvate → CO2, carbon dioxide + Homogentisate | chloroplast | 1.13.11.27 | AT1G06570 | -
all-trans-nonaprenyl-diphosphate:homogentisate nonaprenyltransferase (decarboxylating); 2.5.1.117 | all-trans-Nonaprenyl diphosphate + Homogentisate ⇌ CO2, carbon dioxide + Diphosphate, Pyrophosphate + 3 H+, proton + 2-Methyl-6-solanyl-1,4-benzoquinol | chloroplast | 2.5.1.117 | lcl_VAHF01000007.1_prot_TXG58042.1_586 | -
geranylgeranyl-diphosphate:isopentenyl-diphosphate transtransferase (adding 5 isopentenyl units; 2.5.1.85 | 3 H+, proton + 5 [PR0101] Isopentenyl_diphosphate + Geranylgeranyl_diphosphate → 5 Diphosphate, Pyrophosphate + all-trans-Nonaprenyl diphosphate | chloroplast | 2.5.1.85 | lcl_VAHF01000003.1_prot_TXG66624.1_1543 | -
S-adenosyl-L-methionine:2-methyl-6-solanyl-1,4-benzoquinol C3-methyltransferase | S-Adenosylmethionine + 2-Methyl-6-solanyl-1,4-benzoquinol → Adenosylhomocysteine + H+, proton + Plastoquinol-9 | chloroplast | 2.1.1.295 | EZV62_000722 or EZV62_010722 or lcl_VAHF01000004.1_prot_TXG63728.1_1304 | -

Subsystem: Plastoquinone biosynthesis